Ubiquinone and other terpenoid-quinone biosynthesis in Bacillus cereus ATCC 14579
Subsystem of KBase model GCF_000007825.1, a genome-scale metabolic model of Bacillus cereus ATCC 14579. It holds 17 reactions and 15 genes.
The model file names no subsystems; reactions are grouped by the subsystem or pathway that their identifiers have in BiGG, VMH, KEGG or MetaCyc, so a group may be only a fragment of its pathway.

1. rxn03397_c0, EC 2.1.1.201
   S-Adenosyl-L-methionine + 2-Octaprenyl-6-methoxy-1,4-benzoquinone => S-Adenosyl-homocysteine + H+ + 2-Octaprenyl-3-methyl-6-methoxy-1,4-benzoquinone  (cytosol)
   Genes: BC3347 and BC0620

2. 2-Octaprenyl-3-methyl-6-methoxy-1,4-benzoquinone ,NADPH2:oxygen oxidoreductase (rxn04139_c0), EC 1.14.13.-
   NADPH + O2 + H+ + 2-Octaprenyl-3-methyl-6-methoxy-1,4-benzoquinone => H2O + NADP + 2-Octaprenyl-3-methyl-5-hydroxy-6-methoxy-1,4-benzoquinone  (cytosol)

3. 3-demethylubiquinone-9 3-o-methyltransferase (rxn11946_c0), EC 2.1.1.64
   S-Adenosyl-L-methionine + 2-Octaprenyl-3-methyl-5-hydroxy-6-methoxy-1,4-benzoquinone => S-Adenosyl-homocysteine + H+ + Ubiquinone-8  (cytosol)

4. L-Tyrosine:2-oxoglutarate aminotransferase (rxn00527_c0), EC 2.6.1.1, 2.6.1.5, 2.6.1.57
   2-Oxoglutarate + L-Tyrosine <=> L-Glutamate + p-hydroxyphenylpyruvate  (cytosol)
   Genes: (BC3039 and BC1987 and BC1546 and BC3756) or BC1546 or (BC2940 and BC1518)

5. 4-Hydroxyphenylpyruvate:oxygen oxidoreductase (hydroxylating,decarboxylating) (rxn01827_c0), EC 1.13.11.27
   O2 + p-hydroxyphenylpyruvate <=> CO2 + Homogentisate  (cytosol)
   Genes: BC0252

6. rxn04674 (rxn04674_c0), EC 2.1.1.163
   S-Adenosyl-L-methionine + Demethylphylloquinone => S-Adenosyl-homocysteine + H+ + Vitamin K1  (cytosol)
   Genes: BC3347 and BC0620

7. Chorismate hydroxymutase (rxn01258_c0), EC 5.4.4.2, 5.4.99.6
   Chorismate <=> Isochorismate  (cytosol)
   Genes: BC4856 or BC2303 or BC4856

8. 2-succinyl-5-enolpyruvyl-6-hydroxy-3-cyclohexene-1-carboxylate synthase (rxn11702_c0), EC 2.2.1.9
   2-Oxoglutarate + H+ + Isochorismate => CO2 + 2-Succinyl-5-enolpyruvyl-6-hydroxy-3-cyclohexene-1-carboxylate  (cytosol)
   Genes: BC4855

9. 2-succinyl-6-hydroxy-2,4-cyclohexadiene-1-carboxylate synthase (rxn11703_c0), EC 4.2.99.20
   2-Succinyl-5-enolpyruvyl-6-hydroxy-3-cyclohexene-1-carboxylate => Pyruvate + SHCHC  (cytosol)
   Genes: BC4854

10. (1R,6R)-6-hydroxy-2-succinylcyclohexa-2,4-diene-1-carboxylate hydrolyase (2-succinylbenzoate-forming) (rxn02832_c0), EC 4.2.1.113
   SHCHC => H2O + Succinylbenzoate  (cytosol)

11. O-Succinylbenzoate:CoA ligase (AMP-forming) (rxn02831_c0), EC 6.2.1.26
   ATP + CoA + Succinylbenzoate => PPi + AMP + H+ + Succinylbenzoyl-CoA  (cytosol)
   Genes: BC4851

12. O-Succinylbenzoyl-CoA 1,4-dihydroxy-2-naphthoate-lyase (rxn02898_c0), EC 4.1.3.36
   Succinylbenzoyl-CoA => CoA + 1-4-Dihydroxy-2-naphthoate  (cytosol)
   Genes: BC4853

13. 4-(2-carboxyphenyl)-4-oxobutanoyl-CoA dehydratase (cyclizing) (rxn05024_c0), EC 4.1.3.36
   H+ + Succinylbenzoyl-CoA => H2O + 1,4-Dihydroxy-2-naphthoyl-CoA  (cytosol)
   Genes: BC4853

14. chorismate pyruvate-lyase (4-hydroxybenzoate-forming) (rxn00966_c0), EC 4.1.3.40
   Chorismate => Pyruvate + 4-Hydroxybenzoate  (cytosol)

15. all-trans-octaprenyl-diphosphate:4-hydroxybenzoate 3-octaprenyltransferase (rxn03893_c0), EC 2.5.1.-, 2.5.1.39
   4-Hydroxybenzoate + Farnesylfarnesylgeraniol => PPi + H+ + 3-Octaprenyl-4-hydroxybenzoate  (cytosol)

16. 3-octaprenyl-4-hydroxybenzoate carboxy-lyase (rxn03393_c0), EC 4.1.1.-
   H+ + 3-Octaprenyl-4-hydroxybenzoate => CO2 + 2-Octaprenylphenol  (cytosol)

17. S-adenosyl-L-methionine:3-(all-trans-octaprenyl)benzene-1,2-diol 2-O-methyltransferase (rxn03395_c0), EC 2.1.1.222
   S-Adenosyl-L-methionine + 2-Octaprenyl-6-hydroxyphenol => S-Adenosyl-homocysteine + H+ + 2-Octaprenyl-6-methoxyphenol  (cytosol)

Genes: BC4853, BC3347, BC0620, BC4854, BC3039, BC1987, BC1546, BC3756, BC2940, BC1518, BC0252, BC4855, BC4851, BC4856, BC2303